scoGEM: dTDP-L-mycarose biosynthesis
Organism: Streptomyces coelicolor A3(2)
1 reaction and 2 genes.
The model file names no subsystems; reactions are grouped by the subsystem or pathway that their identifiers have in BiGG, VMH, KEGG or MetaCyc, so a group may be only a fragment of its pathway.

1. dTDP-(2R,6S)-6-hydroxy-2-methyl-3-oxo-3,6-dihydro-2H-pyran-4-olate 3-ketoreductase (dTDP-4-dehydro-2,6-dideoxy-alpha-D-allose-forming) (DDALLO)
   Hydrogen-donor + dTDP-2,6-dideoxy-D-glycero-hex-2-enos-4-ulose + 2 H+ → Hydrogen-acceptor + dTDP-4-dehydro-2,6-dideoxy-alpha-D-allose  (cytoplasm)
   Genes: SCO4339 or SCO4352

Genes: SCO4339, SCO4352